Pathway: Phenylalanine, tyrosine and tryptophan biosynthesis - Paenibacillus sp. FSL R5-0912
KEGG pathway paeq00400
Organism: Paenibacillus sp. FSL R5-0912 (Prokaryotes > Bacteria > Bacilli > Paenibacillus)
Projected from a reference pathway through KEGG orthologs, so not all of it need apply to this organism.
Class: Metabolism > Amino acid metabolism

Shikimate pathway, phosphoenolpyruvate + erythrose-4P => chorismate (module M00022, complete in this genome):
1. Phosphoenolpyruvate + D-Erythrose 4-phosphate => 2-Dehydro-3-deoxy-D-arabino-heptonate 7-phosphate. Phosphoenolpyruvate + D-Erythrose 4-phosphate + H2O <=> 2-Dehydro-3-deoxy-D-arabino-heptonate 7-phosphate + Orthophosphate (R01826, EC 2.5.1.54). Catalysed by 3-deoxy-7-phosphoheptulonate synthase: R50912_09790; 3-deoxy-7-phosphoheptulonate synthase / chorismate mutase: R50912_30055.
2. 2-Dehydro-3-deoxy-D-arabino-heptonate 7-phosphate => 3-Dehydroquinate. 2-Dehydro-3-deoxy-D-arabino-heptonate 7-phosphate <=> 3-Dehydroquinate + Orthophosphate (R03083, EC 4.2.3.4). Catalysed by 3-dehydroquinate synthase: R50912_04790, R50912_21895.
3. 3-Dehydroquinate <=> 3-Dehydroshikimate. 3-Dehydroquinate <=> 3-Dehydroshikimate + H2O (R03084, EC 4.2.1.10). Catalysed by 3-dehydroquinate dehydratase I: R50912_04375.
4. 3-Dehydroshikimate <=> Shikimate. Shikimate + NADP+ <=> 3-Dehydroshikimate + NADPH + H+ (R02413, EC 1.1.1.25). Catalysed by shikimate dehydrogenase: R50912_08445.
5. Shikimate => Shikimate 3-phosphate. ATP + Shikimate <=> ADP + Shikimate 3-phosphate (R02412, EC 2.7.1.71). Catalysed by shikimate kinase: R50912_14600.
6. Shikimate 3-phosphate <=> 5-O-(1-Carboxyvinyl)-3-phosphoshikimate. Phosphoenolpyruvate + Shikimate 3-phosphate <=> Orthophosphate + 5-O-(1-Carboxyvinyl)-3-phosphoshikimate (R03460, EC 2.5.1.19). Catalysed by 3-phosphoshikimate 1-carboxyvinyltransferase: R50912_14610, R50912_24670.
7. 5-O-(1-Carboxyvinyl)-3-phosphoshikimate => Chorismate. 5-O-(1-Carboxyvinyl)-3-phosphoshikimate <=> Chorismate + Orthophosphate (R01714, EC 4.2.3.5). Catalysed by chorismate synthase: R50912_21900.

Tryptophan biosynthesis, chorismate => tryptophan (module M00023, complete in this genome):
1. Chorismate => Anthranilate. Chorismate + Ammonia <=> Anthranilate + Pyruvate + H2O (R00985, EC 4.1.3.27). Catalysed by anthranilate synthase component I: R50912_08990, R50912_21885; anthranilate synthase component II: R50912_08995. Alternatively: Chorismate + L-Glutamine <=> Anthranilate + Pyruvate + L-Glutamate (R00986, EC 4.1.3.27). Catalysed by anthranilate synthase component I: R50912_08990, R50912_21885; anthranilate synthase component II: R50912_08995.
2. Anthranilate <=> N-(5-Phospho-D-ribosyl)anthranilate. N-(5-Phospho-D-ribosyl)anthranilate + Diphosphate <=> Anthranilate + 5-Phospho-alpha-D-ribose 1-diphosphate (R01073, EC 2.4.2.18). Catalysed by anthranilate phosphoribosyltransferase: R50912_16835, R50912_21880.
3. N-(5-Phospho-D-ribosyl)anthranilate <=> 1-(2-Carboxyphenylamino)-1-deoxy-D-ribulose 5-phosphate (R03509, EC 5.3.1.24). Catalysed by phosphoribosylanthranilate isomerase: R50912_21870.
4. 1-(2-Carboxyphenylamino)-1-deoxy-D-ribulose 5-phosphate <=> Indoleglycerol phosphate. 1-(2-Carboxyphenylamino)-1-deoxy-D-ribulose 5-phosphate <=> Indoleglycerol phosphate + CO2 + H2O (R03508, EC 4.1.1.48). Catalysed by indole-3-glycerol phosphate synthase: R50912_21875.
5. Indoleglycerol phosphate <=> L-Tryptophan. L-Serine + Indoleglycerol phosphate <=> L-Tryptophan + D-Glyceraldehyde 3-phosphate + H2O (R02722, EC 4.2.1.20). Catalysed by tryptophan synthase alpha chain: R50912_21860; tryptophan synthase beta chain: R50912_09015, R50912_21865.

Phenylalanine biosynthesis, chorismate => phenylpyruvate => phenylalanine (module M00024, partly present):
1. Chorismate <=> Prephenate (R01715, EC 5.4.99.5). Catalysed by chorismate mutase: R50912_21890; chorismate mutase: R50912_26870; 3-deoxy-7-phosphoheptulonate synthase / chorismate mutase: R50912_30055.
2. Prephenate => Phenylpyruvate. Prephenate <=> Phenylpyruvate + H2O + CO2 (R01373, EC 4.2.1.51). Catalysed by prephenate dehydratase: R50912_26855.
3. Phenylpyruvate <=> L-Phenylalanine. L-Phenylalanine + 2-Oxoglutarate <=> Phenylpyruvate + L-Glutamate (R00694, EC 2.6.1.9). Catalysed by histidinol-phosphate aminotransferase: R50912_21855.

Tyrosine biosynthesis, chorismate => HPP => tyrosine (module M00025, partly present):
1. Chorismate <=> Prephenate. Reaction R01715 (R50912_21890, R50912_26870, R50912_30055), as in step 1 of module M00024.
2. Prephenate <=> 3-(4-Hydroxyphenyl)pyruvate. Prephenate + NAD+ <=> 3-(4-Hydroxyphenyl)pyruvate + CO2 + NADH + H+ (R01728, EC 1.3.1.12). Catalysed by prephenate dehydrogenase: R50912_21850.
3. 3-(4-Hydroxyphenyl)pyruvate <=> L-Tyrosine. L-Tyrosine + 2-Oxoglutarate <=> 3-(4-Hydroxyphenyl)pyruvate + L-Glutamate (R00734, EC 2.6.1.9). Catalysed by histidinol-phosphate aminotransferase: R50912_21855.

Further reactions:
  L-Arogenate => L-Phenylalanine. L-Arogenate <=> L-Phenylalanine + H2O + CO2 (R00691, EC 4.2.1.51). Catalysed by prephenate dehydratase: R50912_26855.
  Indoleglycerol phosphate <=> Indole. Indoleglycerol phosphate <=> Indole + D-Glyceraldehyde 3-phosphate (R02340, EC 4.2.1.20). Catalysed by tryptophan synthase alpha chain: R50912_21860; tryptophan synthase beta chain: R50912_09015, R50912_21865.
  Indole => L-Tryptophan. L-Serine + Indole <=> L-Tryptophan + H2O (R00674, EC 4.2.1.20). Catalysed by tryptophan synthase alpha chain: R50912_21860; tryptophan synthase beta chain: R50912_09015, R50912_21865.

Modules complete in this genome:
  Shikimate pathway, phosphoenolpyruvate + erythrose-4P => chorismate (M00022)
  Tryptophan biosynthesis, chorismate => tryptophan (M00023)
